Exchange in an organism or community that the file does not name
Subsystem of Results_SteadyCom_no_CO2_0.2 (Riemer1818/cattlelyst_models_2021), a genome-scale metabolic model of an organism or community that the file does not name. It holds 100 reactions.
The model file names no subsystems; reactions are grouped by the subsystem or pathway that their identifiers have in BiGG, VMH, KEGG or MetaCyc, so a group may be only a fragment of its pathway.

Boundary reactions, compartment u, leaves the system: 4-Amino-4-deoxy-L-arabinose modified core oligosaccharide lipid A; adenine; Arsenite; L-aspartate(1-); colipa_e; PPi; D-Glucose; L-Alanine; L-Lysine; L-Glutamine; L-Methionine; L-Phenylalanine; L-Tyrosine; Sucrose; Glycerol-3-phosphate; D-Fructose; Uracil; Choline; BIOT; D-Alanine; L-Histidine; N-Acetyl-D-glucosamine; 4-Hydroxybenzoate; Citrate; D-Mannose; L-Lactate; Maltose; HYXN; GLUM; Thiamin; Cytosine; D-Mannitol; Hg2+; Sorbitol; D-Methionine; PAN; TRHL; Salicin; ocdca; Allantoin; Dulcose; Amylotriose; Maltohexaose; L-Methionine S-oxide; Ursin; Ferrichrome; Fe(III)dicitrate; Pb; L-methionine R-oxide; (enterobacterial common antigen)x4 core oligosaccharide lipid A; Phosphoethanolamine KDO(2)-lipid (A); formaldehyde; folate; fumarate(2-); Glycerol; guanine; hydroxylamine; Cold adapted KDO(2)-lipid (A); (S)-malate; methanol; dinitrogen oxide; nitrite; no3_e; nitric oxide; (O16 antigen)x4 core oligosaccharide lipid A; orotate; heme b; putrescine; pyruvate; L-serine; spermidine(3+); succinate(2-); L-threonine zwitterion; trioxidosulfanidosulfate(1-); urea_c; 9H-xanthine.

Boundary reactions, compartment u, both ways: Ca(2+); Cadmium; methane; Cl(-); CO(2); carbon monoxide(1+); Co(2+); fe3; Menaquinone 7; Cu2+; fe2_p; H2O; H(+); K(+); Mg(2+); Manganese(2+); dinitrogen; Na(+); Ammonium; Nickel; dioxygen; phosphate; sulfate; Zinc.